Glycerolipid metabolism in an organism or community that the file does not name (part 2 of 3)
Subsystem of iPicre1230 (pnnl/p_celeri_GEM), a genome-scale metabolic model of an organism or community that the file does not name. It holds 358 reactions and 56 genes.

reaction | equation | compartment | EC | gene rule | PMID
glycerol_kinase | ATP + Glycerol => ADP + Glycerol 3-phosphate | cytosol | 2.7.1.30 | Pren_g04834 or Pren_g00455 | -
glycerol-3-phosphate: acyl-coa acyltransferase (16:0) | Glycerol 3-phosphate + Palmitoyl-CoA (n-C16:0CoA) => 1-hexadecanoyl-sn-glycerol 3-phosphate + CoA | cytosol | 2.3.1.15 | Pren_g00990 | -
1-hexadecanoyl-sn-glycerol 3-phosphate O-acyltransferase ((11Z)-C18:1) (CoA substrate) | 1-hexadecanoyl-sn-glycerol 3-phosphate + (11Z)-octadecenoyl-coa => CoA + 1-hexadecanoyl,2-(11Z)-octadecenoyl-sn-glycerol 3-phosphate | cytosol | - | Pren_g07894 | -
phosphatidate phosphatase (16:0/18:1(11Z)) | H2O + 1-hexadecanoyl,2-(11Z)-octadecenoyl-sn-glycerol 3-phosphate => 1,2-Diacyl-sn-glycerol (1-hexadecanoyl,2-(11Z)-octadecenoyl, 16:0/18:1(11Z)) + H+ + Phosphate | cytosol | - | Pren_g06374 or Pren_g08553 or Pren_g06374 or Pren_g08553 | -
acyl-CoA: diacylglycerol acyltransferase (16:0) | 1,2-Diacyl-sn-glycerol (1-hexadecanoyl,2-(11Z)-octadecenoyl, 16:0/18:1(11Z)) + Palmitoyl-CoA (n-C16:0CoA) => CoA + Triacylglycerol (16:0/18:1(11Z)/16:0) | cytosol | - | Pren_g04668 or Pren_g12060 | -
triacylglycerol acylhydrolase (16:0/18:1(11Z)/16:0) | H2O + Triacylglycerol (16:0/18:1(11Z)/16:0) => 1,2-Diacyl-sn-glycerol (1-hexadecanoyl,2-(11Z)-octadecenoyl, 16:0/18:1(11Z)) + Hexadecanoate (n-C16:0) | cytosol | - | Pren_g04482 or Pren_g08130 or Pren_g04482 | -
acyl-CoA: diacylglycerol acyltransferase (18:0) | 1,2-Diacyl-sn-glycerol (1-hexadecanoyl,2-(11Z)-octadecenoyl, 16:0/18:1(11Z)) + Stearoyl-CoA (n-C18:0CoA) => CoA + Triacylglycerol (16:0/18:1(11Z)/18:0) | cytosol | - | Pren_g04668 or Pren_g12060 | -
triacylglycerol acylhydrolase (16:0/18:1(11Z)/18:0) | H2O + Triacylglycerol (16:0/18:1(11Z)/18:0) => 1,2-Diacyl-sn-glycerol (1-hexadecanoyl,2-(11Z)-octadecenoyl, 16:0/18:1(11Z)) + octadecanoate (n-C18:0) | cytosol | - | Pren_g04482 or Pren_g08130 or Pren_g04482 | -
acyl-CoA: diacylglycerol acyltransferase (18:1(11Z)) | 1,2-Diacyl-sn-glycerol (1-hexadecanoyl,2-(11Z)-octadecenoyl, 16:0/18:1(11Z)) + (11Z)-octadecenoyl-coa => CoA + Triacylglycerol (16:0/18:1(11Z)/18:1(11Z)) | cytosol | - | Pren_g04668 or Pren_g12060 | -
triacylglycerol acylhydrolase (16:0/18:1(11Z)/18:1(11Z)) | H2O + Triacylglycerol (16:0/18:1(11Z)/18:1(11Z)) => 1,2-Diacyl-sn-glycerol (1-hexadecanoyl,2-(11Z)-octadecenoyl, 16:0/18:1(11Z)) + octadecenoate (18:1(11Z)) | cytosol | - | Pren_g04482 or Pren_g08130 or Pren_g04482 | -
acyl-CoA: diacylglycerol acyltransferase (18:1(9Z)) | 1,2-Diacyl-sn-glycerol (1-hexadecanoyl,2-(11Z)-octadecenoyl, 16:0/18:1(11Z)) + (9Z)-octadecenoyl-coa => CoA + Triacylglycerol (16:0/18:1(11Z)/18:1(9Z)) | cytosol | - | Pren_g04668 or Pren_g12060 | -
triacylglycerol acylhydrolase (16:0/18:1(11Z)/18:1(9Z)) | H2O + Triacylglycerol (16:0/18:1(11Z)/18:1(9Z)) => 1,2-Diacyl-sn-glycerol (1-hexadecanoyl,2-(11Z)-octadecenoyl, 16:0/18:1(11Z)) + octadecenoate (18:1(9Z)) | cytosol | - | Pren_g04482 or Pren_g08130 or Pren_g04482 | -
acyl-CoA: diacylglycerol acyltransferase (18:3(5Z,9Z,12Z)) | 1,2-Diacyl-sn-glycerol (1-hexadecanoyl,2-(11Z)-octadecenoyl, 16:0/18:1(11Z)) + pinolenyl-coa => CoA + Triacylglycerol (16:0/18:1(11Z)/18:3(5Z,9Z,12Z)) | cytosol | - | Pren_g04668 or Pren_g12060 | -
triacylglycerol acylhydrolase (16:0/18:1(11Z)/18:3(5Z,9Z,12Z)) | H2O + Triacylglycerol (16:0/18:1(11Z)/18:3(5Z,9Z,12Z)) => 1,2-Diacyl-sn-glycerol (1-hexadecanoyl,2-(11Z)-octadecenoyl, 16:0/18:1(11Z)) + pinolenic acid (18:3(5Z,9Z,12Z)) | cytosol | - | Pren_g04482 or Pren_g08130 or Pren_g04482 | -
acyl-CoA: diacylglycerol acyltransferase (18:4(5Z,9Z,12Z,15Z)) | 1,2-Diacyl-sn-glycerol (1-hexadecanoyl,2-(11Z)-octadecenoyl, 16:0/18:1(11Z)) + coniferonyl-coa => CoA + Triacylglycerol (16:0/18:1(11Z)/18:4(5Z,9Z,12Z,15Z)) | cytosol | - | Pren_g04668 or Pren_g12060 | -
triacylglycerol acylhydrolase (16:0/18:1(11Z)/18:4(5Z,9Z,12Z,15Z)) | H2O + Triacylglycerol (16:0/18:1(11Z)/18:4(5Z,9Z,12Z,15Z)) => 1,2-Diacyl-sn-glycerol (1-hexadecanoyl,2-(11Z)-octadecenoyl, 16:0/18:1(11Z)) + coniferonic acid (18:4(5Z,9Z,12Z,15Z)) | cytosol | - | Pren_g04482 or Pren_g08130 or Pren_g04482 | -
betaine lipid synthase (3-amino-3-carboxypropyltransferase) (16:0/18:1(11Z)) | 1,2-Diacyl-sn-glycerol (1-hexadecanoyl,2-(11Z)-octadecenoyl, 16:0/18:1(11Z)) + S-Adenosyl-L-methionine => 5-Methylthioadenosine + diacylglycerolhomoserine (16:0/18:1(11Z)) | cytosol | - | Pren_g00232 | -
betaine lipid synthase (trimethylase) (16:0/18:1(11Z)) | 3 S-Adenosyl-L-methionine + diacylglycerolhomoserine (16:0/18:1(11Z)) => 3 S-Adenosyl-L-homocysteine + diacylglyceryl-N,N,N-trimethylhomoserine (16:0/18:1(11Z)) | cytosol | - | Pren_g00232 | -
1,2-diacyl-sn-glycerol acylhydrolase (16:0/18:1(11Z)) | 1,2-Diacyl-sn-glycerol (1-hexadecanoyl,2-(11Z)-octadecenoyl, 16:0/18:1(11Z)) + H2O => 1-monoacylglycerol (16:0) + octadecenoate (18:1(11Z)) | cytosol | - | Pren_g12287 | -
1-acylglycerol acylhydrolase (16:0) | H2O + 1-monoacylglycerol (16:0) => Glycerol + Hexadecanoate (n-C16:0) | cytosol | - | Pren_g11612 or Pren_g11975 | -
diacylglycerol kinase (16:0/18:1(11Z)) | 1,2-Diacyl-sn-glycerol (1-hexadecanoyl,2-(11Z)-octadecenoyl, 16:0/18:1(11Z)) + ATP => ADP + 1-hexadecanoyl,2-(11Z)-octadecenoyl-sn-glycerol 3-phosphate | cytosol | - | Pren_g08284 or Pren_g01722 | -
phospholipid: diacylglycerol acyltransferase (18:1(11Z)) | 1,2-Diacyl-sn-glycerol (1-hexadecanoyl,2-(11Z)-octadecenoyl, 16:0/18:1(11Z)) + 1-hexadecanoyl,2-(11Z)-octadecenoyl-sn-glycerol 3-phosphate => 1-hexadecanoyl-sn-glycerol 3-phosphate + Triacylglycerol (16:0/18:1(11Z)/18:1(11Z)) | cytosol | - | Pren_g09418 or Pren_g00810 or Pren_g01464 or Pren_g01886 | -
1-hexadecanoyl-sn-glycerol 3-phosphate O-acyltransferase ((9Z)-C18:1) (CoA substrate) | 1-hexadecanoyl-sn-glycerol 3-phosphate + (9Z)-octadecenoyl-coa => CoA + 1-hexadecanoyl,2-(9Z)-octadecenoyl-sn-glycerol 3-phosphate | cytosol | - | Pren_g07894 | -
phosphatidate phosphatase (16:0/18:1(9Z)) | H2O + 1-hexadecanoyl,2-(9Z)-octadecenoyl-sn-glycerol 3-phosphate => 1,2-Diacyl-sn-glycerol (1-hexadecanoyl,2-(9Z)-octadecenoyl, 16:0/18:1(9Z)) + H+ + Phosphate | cytosol | - | Pren_g06374 or Pren_g08553 or Pren_g06374 or Pren_g08553 | -
acyl-CoA: diacylglycerol acyltransferase (16:0) | 1,2-Diacyl-sn-glycerol (1-hexadecanoyl,2-(9Z)-octadecenoyl, 16:0/18:1(9Z)) + Palmitoyl-CoA (n-C16:0CoA) => CoA + Triacylglycerol (16:0/18:1(9Z)/16:0) | cytosol | - | Pren_g04668 or Pren_g12060 | -
triacylglycerol acylhydrolase (16:0/18:1(9Z)/16:0) | H2O + Triacylglycerol (16:0/18:1(9Z)/16:0) => 1,2-Diacyl-sn-glycerol (1-hexadecanoyl,2-(9Z)-octadecenoyl, 16:0/18:1(9Z)) + Hexadecanoate (n-C16:0) | cytosol | - | Pren_g04482 or Pren_g08130 or Pren_g04482 | -
acyl-CoA: diacylglycerol acyltransferase (18:0) | 1,2-Diacyl-sn-glycerol (1-hexadecanoyl,2-(9Z)-octadecenoyl, 16:0/18:1(9Z)) + Stearoyl-CoA (n-C18:0CoA) => CoA + Triacylglycerol (16:0/18:1(9Z)/18:0) | cytosol | - | Pren_g04668 or Pren_g12060 | -
triacylglycerol acylhydrolase (16:0/18:1(9Z)/18:0) | H2O + Triacylglycerol (16:0/18:1(9Z)/18:0) => 1,2-Diacyl-sn-glycerol (1-hexadecanoyl,2-(9Z)-octadecenoyl, 16:0/18:1(9Z)) + octadecanoate (n-C18:0) | cytosol | - | Pren_g04482 or Pren_g08130 or Pren_g04482 | -
acyl-CoA: diacylglycerol acyltransferase (18:1(11Z)) | 1,2-Diacyl-sn-glycerol (1-hexadecanoyl,2-(9Z)-octadecenoyl, 16:0/18:1(9Z)) + (11Z)-octadecenoyl-coa => CoA + Triacylglycerol (16:0/18:1(9Z)/18:1(11Z)) | cytosol | - | Pren_g04668 or Pren_g12060 | -
triacylglycerol acylhydrolase (16:0/18:1(9Z)/18:1(11Z)) | H2O + Triacylglycerol (16:0/18:1(9Z)/18:1(11Z)) => 1,2-Diacyl-sn-glycerol (1-hexadecanoyl,2-(9Z)-octadecenoyl, 16:0/18:1(9Z)) + octadecenoate (18:1(11Z)) | cytosol | - | Pren_g04482 or Pren_g08130 or Pren_g04482 | -
acyl-CoA: diacylglycerol acyltransferase (18:1(9Z)) | 1,2-Diacyl-sn-glycerol (1-hexadecanoyl,2-(9Z)-octadecenoyl, 16:0/18:1(9Z)) + (9Z)-octadecenoyl-coa => CoA + Triacylglycerol (16:0/18:1(9Z)/18:1(9Z)) | cytosol | - | Pren_g04668 or Pren_g12060 | -
triacylglycerol acylhydrolase (16:0/18:1(9Z)/18:1(9Z)) | H2O + Triacylglycerol (16:0/18:1(9Z)/18:1(9Z)) => 1,2-Diacyl-sn-glycerol (1-hexadecanoyl,2-(9Z)-octadecenoyl, 16:0/18:1(9Z)) + octadecenoate (18:1(9Z)) | cytosol | - | Pren_g04482 or Pren_g08130 or Pren_g04482 | -
acyl-CoA: diacylglycerol acyltransferase (18:3(5Z,9Z,12Z)) | 1,2-Diacyl-sn-glycerol (1-hexadecanoyl,2-(9Z)-octadecenoyl, 16:0/18:1(9Z)) + pinolenyl-coa => CoA + Triacylglycerol (16:0/18:1(9Z)/18:3(5Z,9Z,12Z)) | cytosol | - | Pren_g04668 or Pren_g12060 | -
triacylglycerol acylhydrolase (16:0/18:1(9Z)/18:3(5Z,9Z,12Z)) | H2O + Triacylglycerol (16:0/18:1(9Z)/18:3(5Z,9Z,12Z)) => 1,2-Diacyl-sn-glycerol (1-hexadecanoyl,2-(9Z)-octadecenoyl, 16:0/18:1(9Z)) + pinolenic acid (18:3(5Z,9Z,12Z)) | cytosol | - | Pren_g04482 or Pren_g08130 or Pren_g04482 | -
acyl-CoA: diacylglycerol acyltransferase (18:4(5Z,9Z,12Z,15Z)) | 1,2-Diacyl-sn-glycerol (1-hexadecanoyl,2-(9Z)-octadecenoyl, 16:0/18:1(9Z)) + coniferonyl-coa => CoA + Triacylglycerol (16:0/18:1(9Z)/18:4(5Z,9Z,12Z,15Z)) | cytosol | - | Pren_g04668 or Pren_g12060 | -
triacylglycerol acylhydrolase (16:0/18:1(9Z)/18:4(5Z,9Z,12Z,15Z)) | H2O + Triacylglycerol (16:0/18:1(9Z)/18:4(5Z,9Z,12Z,15Z)) => 1,2-Diacyl-sn-glycerol (1-hexadecanoyl,2-(9Z)-octadecenoyl, 16:0/18:1(9Z)) + coniferonic acid (18:4(5Z,9Z,12Z,15Z)) | cytosol | - | Pren_g04482 or Pren_g08130 or Pren_g04482 | -
betaine lipid synthase (3-amino-3-carboxypropyltransferase) (16:0/18:1(9Z)) | 1,2-Diacyl-sn-glycerol (1-hexadecanoyl,2-(9Z)-octadecenoyl, 16:0/18:1(9Z)) + S-Adenosyl-L-methionine => 5-Methylthioadenosine + diacylglycerolhomoserine (16:0/18:1(9Z)) | cytosol | - | Pren_g00232 | -
betaine lipid synthase (trimethylase) (16:0/18:1(9Z)) | 3 S-Adenosyl-L-methionine + diacylglycerolhomoserine (16:0/18:1(9Z)) => 3 S-Adenosyl-L-homocysteine + diacylglyceryl-N,N,N-trimethylhomoserine (16:0/18:1(9Z)) | cytosol | - | Pren_g00232 | -
oleate desaturase (16:0/18:2(9Z,12Z)) | diacylglyceryl-N,N,N-trimethylhomoserine (16:0/18:1(9Z)) + 2 Reduced ferredoxin + 2 H+ + O2 => diacylglyceryl-N,N,N-trimethylhomoserine (16:0/18:2(9Z,12Z)) + 2 Oxidized ferredoxin + 2 H2O | cytosol | - | Pren_g01411 or Pren_g10813 or Pren_g11208 or Pren_g01411 or Pren_g11208 | -
delta5 desaturase (16:0/18:3(5Z,9Z,12Z)) | diacylglyceryl-N,N,N-trimethylhomoserine (16:0/18:2(9Z,12Z)) + 2 Reduced ferredoxin + 2 H+ + O2 => diacylglyceryl-N,N,N-trimethylhomoserine (16:0/18:3(5Z,9Z,12Z)) + 2 Oxidized ferredoxin + 2 H2O | cytosol | - | Pren_g01411 or Pren_g10813 or Pren_g11208 or Pren_g01411 or Pren_g11208 | -
linoleate desaturase (16:0/18:4(5Z,9Z,12Z,15Z)) | diacylglyceryl-N,N,N-trimethylhomoserine (16:0/18:3(5Z,9Z,12Z)) + 2 Reduced ferredoxin + 2 H+ + O2 => diacylglyceryl-N,N,N-trimethylhomoserine (16:0/18:4(5Z,9Z,12Z,15Z)) + 2 Oxidized ferredoxin + 2 H2O | cytosol | - | Pren_g01411 or Pren_g10813 or Pren_g11208 or Pren_g01411 or Pren_g11208 | -
1,2-diacyl-sn-glycerol acylhydrolase (16:0/18:1(9Z)) | 1,2-Diacyl-sn-glycerol (1-hexadecanoyl,2-(9Z)-octadecenoyl, 16:0/18:1(9Z)) + H2O => 1-monoacylglycerol (16:0) + octadecenoate (18:1(9Z)) | cytosol | - | Pren_g12287 | -
diacylglycerol kinase (16:0/18:1(9Z)) | 1,2-Diacyl-sn-glycerol (1-hexadecanoyl,2-(9Z)-octadecenoyl, 16:0/18:1(9Z)) + ATP => ADP + 1-hexadecanoyl,2-(9Z)-octadecenoyl-sn-glycerol 3-phosphate | cytosol | - | Pren_g08284 or Pren_g01722 | -
phospholipid: diacylglycerol acyltransferase (18:1(9Z)) | 1,2-Diacyl-sn-glycerol (1-hexadecanoyl,2-(11Z)-octadecenoyl, 16:0/18:1(11Z)) + 1-hexadecanoyl,2-(9Z)-octadecenoyl-sn-glycerol 3-phosphate => 1-hexadecanoyl-sn-glycerol 3-phosphate + Triacylglycerol (16:0/18:1(11Z)/18:1(9Z)) | cytosol | - | Pren_g09418 or Pren_g00810 or Pren_g01464 or Pren_g01886 | -
phospholipid: diacylglycerol acyltransferase (18:1(9Z)) | 1,2-Diacyl-sn-glycerol (1-hexadecanoyl,2-(9Z)-octadecenoyl, 16:0/18:1(9Z)) + 1-hexadecanoyl,2-(9Z)-octadecenoyl-sn-glycerol 3-phosphate => 1-hexadecanoyl-sn-glycerol 3-phosphate + Triacylglycerol (16:0/18:1(9Z)/18:1(9Z)) | cytosol | - | Pren_g09418 or Pren_g00810 or Pren_g01464 or Pren_g01886 | -
phospholipid: diacylglycerol acyltransferase (18:1(9Z)) | 1,2-Diacyl-sn-glycerol (1-octadecanoyl,2-(9Z)-octadecenoyl, 18:0/18:1(9Z)) + 1-hexadecanoyl,2-(9Z)-octadecenoyl-sn-glycerol 3-phosphate => 1-hexadecanoyl-sn-glycerol 3-phosphate + Triacylglycerol (18:0/18:1(9Z)/18:1(9Z)) | cytosol | - | Pren_g09418 or Pren_g00810 or Pren_g01464 or Pren_g01886 | -
triacylglycerol acylhydrolase (18:0/18:1(9Z)/18:1(9Z)) | H2O + Triacylglycerol (18:0/18:1(9Z)/18:1(9Z)) => 1,2-Diacyl-sn-glycerol (1-octadecanoyl,2-(9Z)-octadecenoyl, 18:0/18:1(9Z)) + octadecenoate (18:1(9Z)) | cytosol | - | Pren_g04482 or Pren_g08130 or Pren_g04482 | -
acyl-CoA: diacylglycerol acyltransferase (16:0) | 1,2-Diacyl-sn-glycerol (1-octadecanoyl,2-(9Z)-octadecenoyl, 18:0/18:1(9Z)) + Palmitoyl-CoA (n-C16:0CoA) => CoA + Triacylglycerol (18:0/18:1(9Z)/16:0) | cytosol | - | Pren_g04668 or Pren_g12060 | -
triacylglycerol acylhydrolase (18:0/18:1(9Z)/16:0) | H2O + Triacylglycerol (18:0/18:1(9Z)/16:0) => 1,2-Diacyl-sn-glycerol (1-octadecanoyl,2-(9Z)-octadecenoyl, 18:0/18:1(9Z)) + Hexadecanoate (n-C16:0) | cytosol | - | Pren_g04482 or Pren_g08130 or Pren_g04482 | -
acyl-CoA: diacylglycerol acyltransferase (18:0) | 1,2-Diacyl-sn-glycerol (1-octadecanoyl,2-(9Z)-octadecenoyl, 18:0/18:1(9Z)) + Stearoyl-CoA (n-C18:0CoA) => CoA + Triacylglycerol (18:0/18:1(9Z)/18:0) | cytosol | - | Pren_g04668 or Pren_g12060 | -
triacylglycerol acylhydrolase (18:0/18:1(9Z)/18:0) | H2O + Triacylglycerol (18:0/18:1(9Z)/18:0) => 1,2-Diacyl-sn-glycerol (1-octadecanoyl,2-(9Z)-octadecenoyl, 18:0/18:1(9Z)) + octadecanoate (n-C18:0) | cytosol | - | Pren_g04482 or Pren_g08130 or Pren_g04482 | -
acyl-CoA: diacylglycerol acyltransferase (18:1(11Z)) | 1,2-Diacyl-sn-glycerol (1-octadecanoyl,2-(9Z)-octadecenoyl, 18:0/18:1(9Z)) + (11Z)-octadecenoyl-coa => CoA + Triacylglycerol (18:0/18:1(9Z)/18:1(11Z)) | cytosol | - | Pren_g04668 or Pren_g12060 | -
triacylglycerol acylhydrolase (18:0/18:1(9Z)/18:1(11Z)) | H2O + Triacylglycerol (18:0/18:1(9Z)/18:1(11Z)) => 1,2-Diacyl-sn-glycerol (1-octadecanoyl,2-(9Z)-octadecenoyl, 18:0/18:1(9Z)) + octadecenoate (18:1(11Z)) | cytosol | - | Pren_g04482 or Pren_g08130 or Pren_g04482 | -
acyl-CoA: diacylglycerol acyltransferase (18:1(9Z)) | 1,2-Diacyl-sn-glycerol (1-octadecanoyl,2-(9Z)-octadecenoyl, 18:0/18:1(9Z)) + (9Z)-octadecenoyl-coa => CoA + Triacylglycerol (18:0/18:1(9Z)/18:1(9Z)) | cytosol | - | Pren_g04668 or Pren_g12060 | -
acyl-CoA: diacylglycerol acyltransferase (18:3(5Z,9Z,12Z)) | 1,2-Diacyl-sn-glycerol (1-octadecanoyl,2-(9Z)-octadecenoyl, 18:0/18:1(9Z)) + pinolenyl-coa => CoA + Triacylglycerol (18:0/18:1(9Z)/18:3(5Z,9Z,12Z)) | cytosol | - | Pren_g04668 or Pren_g12060 | -
triacylglycerol acylhydrolase (18:0/18:1(9Z)/18:3(5Z,9Z,12Z)) | H2O + Triacylglycerol (18:0/18:1(9Z)/18:3(5Z,9Z,12Z)) => 1,2-Diacyl-sn-glycerol (1-octadecanoyl,2-(9Z)-octadecenoyl, 18:0/18:1(9Z)) + pinolenic acid (18:3(5Z,9Z,12Z)) | cytosol | - | Pren_g04482 or Pren_g08130 or Pren_g04482 | -
acyl-CoA: diacylglycerol acyltransferase (18:4(5Z,9Z,12Z,15Z)) | 1,2-Diacyl-sn-glycerol (1-octadecanoyl,2-(9Z)-octadecenoyl, 18:0/18:1(9Z)) + coniferonyl-coa => CoA + Triacylglycerol (18:0/18:1(9Z)/18:4(5Z,9Z,12Z,15Z)) | cytosol | - | Pren_g04668 or Pren_g12060 | -
triacylglycerol acylhydrolase (18:0/18:1(9Z)/18:4(5Z,9Z,12Z,15Z)) | H2O + Triacylglycerol (18:0/18:1(9Z)/18:4(5Z,9Z,12Z,15Z)) => 1,2-Diacyl-sn-glycerol (1-octadecanoyl,2-(9Z)-octadecenoyl, 18:0/18:1(9Z)) + coniferonic acid (18:4(5Z,9Z,12Z,15Z)) | cytosol | - | Pren_g04482 or Pren_g08130 or Pren_g04482 | -
1,2-diacyl-sn-glycerol acylhydrolase (18:0/18:1(9Z)) | 1,2-Diacyl-sn-glycerol (1-octadecanoyl,2-(9Z)-octadecenoyl, 18:0/18:1(9Z)) + H2O => 1-monoacylglycerol (18:0) + octadecenoate (18:1(9Z)) | cytosol | - | Pren_g12287 | -
1-acylglycerol acylhydrolase (18:0) | H2O + 1-monoacylglycerol (18:0) => Glycerol + octadecanoate (n-C18:0) | cytosol | - | Pren_g11612 or Pren_g11975 | -
long-chain acyl-CoA synthetase (18:0) | ATP + CoA + octadecanoate (n-C18:0) => AMP + Diphosphate + Stearoyl-CoA (n-C18:0CoA) | cytosol | 6.2.1.3 | Pren_g07979 or Pren_g02750 or Pren_g08105 or Pren_g07010 or Pren_g07979 or Pren_g02750 or Pren_g08105 or Pren_g07010 or Pren_g08439 or Pren_g07554 or Pren_g02750 or Pren_g08105 or Pren_g07010 or Pren_g08439 or Pren_g03349 or Pren_g02750 or Pren_g08105 or Pren_g07010 or Pren_g08439 | -
acyl-CoA: diacylglycerol acyltransferase (18:0) | 1,2-Diacyl-sn-glycerol (1,2-di-(11Z)-octadecenoyl, 18:1(11Z)/18:1(11Z)) + Stearoyl-CoA (n-C18:0CoA) => CoA + Triacylglycerol (18:1(11Z)/18:1(11Z)/18:0) | cytosol | - | Pren_g04668 or Pren_g12060 | -
triacylglycerol acylhydrolase (18:1(11Z)/18:1(11Z)/18:0) | H2O + Triacylglycerol (18:1(11Z)/18:1(11Z)/18:0) => 1,2-Diacyl-sn-glycerol (1,2-di-(11Z)-octadecenoyl, 18:1(11Z)/18:1(11Z)) + octadecanoate (n-C18:0) | cytosol | - | Pren_g04482 or Pren_g08130 or Pren_g04482 | -
acyl-CoA: diacylglycerol acyltransferase (16:0) | 1,2-Diacyl-sn-glycerol (1,2-di-(11Z)-octadecenoyl, 18:1(11Z)/18:1(11Z)) + Palmitoyl-CoA (n-C16:0CoA) => CoA + Triacylglycerol (18:1(11Z)/18:1(11Z)/16:0) | cytosol | - | Pren_g04668 or Pren_g12060 | -
triacylglycerol acylhydrolase (18:1(11Z)/18:1(11Z)/16:0) | H2O + Triacylglycerol (18:1(11Z)/18:1(11Z)/16:0) => 1,2-Diacyl-sn-glycerol (1,2-di-(11Z)-octadecenoyl, 18:1(11Z)/18:1(11Z)) + Hexadecanoate (n-C16:0) | cytosol | - | Pren_g04482 or Pren_g08130 or Pren_g04482 | -
acyl-CoA: diacylglycerol acyltransferase (18:1(11Z)) | 1,2-Diacyl-sn-glycerol (1,2-di-(11Z)-octadecenoyl, 18:1(11Z)/18:1(11Z)) + (11Z)-octadecenoyl-coa => CoA + Triacylglycerol (18:1(11Z)/18:1(11Z)/18:1(11Z)) | cytosol | - | Pren_g04668 or Pren_g12060 | -
triacylglycerol acylhydrolase (18:1(11Z)/18:1(11Z)/18:1(11Z)) | H2O + Triacylglycerol (18:1(11Z)/18:1(11Z)/18:1(11Z)) => 1,2-Diacyl-sn-glycerol (1,2-di-(11Z)-octadecenoyl, 18:1(11Z)/18:1(11Z)) + octadecenoate (18:1(11Z)) | cytosol | - | Pren_g04482 or Pren_g08130 or Pren_g04482 | -
acyl-CoA: diacylglycerol acyltransferase (18:1(9Z)) | 1,2-Diacyl-sn-glycerol (1,2-di-(11Z)-octadecenoyl, 18:1(11Z)/18:1(11Z)) + (9Z)-octadecenoyl-coa => CoA + Triacylglycerol (18:1(11Z)/18:1(11Z)/18:1(9Z)) | cytosol | - | Pren_g04668 or Pren_g12060 | -
triacylglycerol acylhydrolase (18:1(11Z)/18:1(11Z)/18:1(9Z)) | H2O + Triacylglycerol (18:1(11Z)/18:1(11Z)/18:1(9Z)) => 1,2-Diacyl-sn-glycerol (1,2-di-(11Z)-octadecenoyl, 18:1(11Z)/18:1(11Z)) + octadecenoate (18:1(9Z)) | cytosol | - | Pren_g04482 or Pren_g08130 or Pren_g04482 | -
acyl-CoA: diacylglycerol acyltransferase (18:3(5Z,9Z,12Z)) | 1,2-Diacyl-sn-glycerol (1,2-di-(11Z)-octadecenoyl, 18:1(11Z)/18:1(11Z)) + pinolenyl-coa => CoA + Triacylglycerol (18:1(11Z)/18:1(11Z)/18:3(5Z,9Z,12Z)) | cytosol | - | Pren_g04668 or Pren_g12060 | -
triacylglycerol acylhydrolase (18:1(11Z)/18:1(11Z)/18:3(5Z,9Z,12Z)) | H2O + Triacylglycerol (18:1(11Z)/18:1(11Z)/18:3(5Z,9Z,12Z)) => 1,2-Diacyl-sn-glycerol (1,2-di-(11Z)-octadecenoyl, 18:1(11Z)/18:1(11Z)) + pinolenic acid (18:3(5Z,9Z,12Z)) | cytosol | - | Pren_g04482 or Pren_g08130 or Pren_g04482 | -
acyl-CoA: diacylglycerol acyltransferase (18:4(5Z,9Z,12Z,15Z)) | 1,2-Diacyl-sn-glycerol (1,2-di-(11Z)-octadecenoyl, 18:1(11Z)/18:1(11Z)) + coniferonyl-coa => CoA + Triacylglycerol (18:1(11Z)/18:1(11Z)/18:4(5Z,9Z,12Z,15Z)) | cytosol | - | Pren_g04668 or Pren_g12060 | -
triacylglycerol acylhydrolase (18:1(11Z)/18:1(11Z)/18:4(5Z,9Z,12Z,15Z)) | H2O + Triacylglycerol (18:1(11Z)/18:1(11Z)/18:4(5Z,9Z,12Z,15Z)) => 1,2-Diacyl-sn-glycerol (1,2-di-(11Z)-octadecenoyl, 18:1(11Z)/18:1(11Z)) + coniferonic acid (18:4(5Z,9Z,12Z,15Z)) | cytosol | - | Pren_g04482 or Pren_g08130 or Pren_g04482 | -
betaine lipid synthase (3-amino-3-carboxypropyltransferase) (18:1(11Z)/18:1(11Z)) | 1,2-Diacyl-sn-glycerol (1,2-di-(11Z)-octadecenoyl, 18:1(11Z)/18:1(11Z)) + S-Adenosyl-L-methionine => 5-Methylthioadenosine + diacylglycerolhomoserine (18:1(11Z)/18:1(11Z)) | cytosol | - | Pren_g00232 | -
betaine lipid synthase (trimethylase) (18:1(11Z)/18:1(11Z)) | 3 S-Adenosyl-L-methionine + diacylglycerolhomoserine (18:1(11Z)/18:1(11Z)) => 3 S-Adenosyl-L-homocysteine + diacylglyceryl-N,N,N-trimethylhomoserine (18:1(11Z)/18:1(11Z)) | cytosol | - | Pren_g00232 | -
1,2-diacyl-sn-glycerol acylhydrolase (18:1(11Z)/18:1(11Z)) | 1,2-Diacyl-sn-glycerol (1,2-di-(11Z)-octadecenoyl, 18:1(11Z)/18:1(11Z)) + H2O => 1-monoacylglycerol (18:1(11Z)) + octadecenoate (18:1(11Z)) | cytosol | - | Pren_g12287 | -
1-acylglycerol acylhydrolase (18:1(11Z)) | H2O + 1-monoacylglycerol (18:1(11Z)) => Glycerol + octadecenoate (18:1(11Z)) | cytosol | - | Pren_g11612 or Pren_g11975 | -
diacylglycerol kinase (18:1(11Z)/18:1(11Z)) | 1,2-Diacyl-sn-glycerol (1,2-di-(11Z)-octadecenoyl, 18:1(11Z)/18:1(11Z)) + ATP => ADP + 1-(11Z)-octadecenoyl,2-(11Z)-octadecenoyl-sn-glycerol 3-phosphate | cytosol | - | Pren_g08284 or Pren_g01722 | -
phosphatidate phosphatase (18:1(11Z)/18:1(11Z)) | H2O + 1-(11Z)-octadecenoyl,2-(11Z)-octadecenoyl-sn-glycerol 3-phosphate => 1,2-Diacyl-sn-glycerol (1,2-di-(11Z)-octadecenoyl, 18:1(11Z)/18:1(11Z)) + H+ + Phosphate | cytosol | - | Pren_g06374 or Pren_g08553 or Pren_g06374 or Pren_g08553 | -
phospholipid: diacylglycerol acyltransferase (16:0) | 1,2-Diacyl-sn-glycerol (1,2-di-(11Z)-octadecenoyl, 18:1(11Z)/18:1(11Z)) + 1-(11Z)-octadecenoyl,2-hexadecanoyl-sn-glycerol 3-phosphate => 1-octadec-11-enoyl-sn-glycerol 3-phosphate + Triacylglycerol (18:1(11Z)/18:1(11Z)/16:0) | cytosol | - | Pren_g09418 or Pren_g00810 or Pren_g01464 or Pren_g01886 | -
1-octadec-11-enoyl-sn-glycerol 3-phosphate O-acyltransferase (n-C16:0) (CoA substrate) | 1-octadec-11-enoyl-sn-glycerol 3-phosphate + Palmitoyl-CoA (n-C16:0CoA) => CoA + 1-(11Z)-octadecenoyl,2-hexadecanoyl-sn-glycerol 3-phosphate | cytosol | - | Pren_g07894 | -
phospholipid: diacylglycerol acyltransferase (16:0) | 1,2-Diacyl-sn-glycerol (1-hexadecanoyl,2-(11Z)-octadecenoyl, 16:0/18:1(11Z)) + 1-(11Z)-octadecenoyl,2-hexadecanoyl-sn-glycerol 3-phosphate => 1-octadec-11-enoyl-sn-glycerol 3-phosphate + Triacylglycerol (16:0/18:1(11Z)/16:0) | cytosol | - | Pren_g09418 or Pren_g00810 or Pren_g01464 or Pren_g01886 | -
1-octadec-11-enoyl-sn-glycerol 3-phosphate O-acyltransferase ((11Z)-C18:1) (CoA substrate) | 1-octadec-11-enoyl-sn-glycerol 3-phosphate + (11Z)-octadecenoyl-coa => CoA + 1-(11Z)-octadecenoyl,2-(11Z)-octadecenoyl-sn-glycerol 3-phosphate | cytosol | - | Pren_g07894 | -
phospholipid: diacylglycerol acyltransferase (18:1(11Z)) | 1,2-Diacyl-sn-glycerol (1-hexadecanoyl,2-(11Z)-octadecenoyl, 16:0/18:1(11Z)) + 1-(11Z)-octadecenoyl,2-(11Z)-octadecenoyl-sn-glycerol 3-phosphate => 1-octadec-11-enoyl-sn-glycerol 3-phosphate + Triacylglycerol (16:0/18:1(11Z)/18:1(11Z)) | cytosol | - | Pren_g09418 or Pren_g00810 or Pren_g01464 or Pren_g01886 | -
1-octadec-11-enoyl-sn-glycerol 3-phosphate O-acyltransferase ((9Z)-C18:1) (CoA substrate) | 1-octadec-11-enoyl-sn-glycerol 3-phosphate + (9Z)-octadecenoyl-coa => CoA + 1-(11Z)-octadecenoyl,2-(9Z)-octadecenoyl-sn-glycerol 3-phosphate | cytosol | - | Pren_g07894 | -
phosphatidate phosphatase (18:1(11Z)/18:1(9Z)) | H2O + 1-(11Z)-octadecenoyl,2-(9Z)-octadecenoyl-sn-glycerol 3-phosphate => 1,2-Diacyl-sn-glycerol (1-(11Z)-octadecenoyl,2-(9Z)-octadecenoyl, 18:1(11Z)/18:1(9Z)) + H+ + Phosphate | cytosol | - | Pren_g06374 or Pren_g08553 or Pren_g06374 or Pren_g08553 | -
acyl-CoA: diacylglycerol acyltransferase (16:0) | 1,2-Diacyl-sn-glycerol (1-(11Z)-octadecenoyl,2-(9Z)-octadecenoyl, 18:1(11Z)/18:1(9Z)) + Palmitoyl-CoA (n-C16:0CoA) => CoA + Triacylglycerol (18:1(11Z)/18:1(9Z)/16:0) | cytosol | - | Pren_g04668 or Pren_g12060 | -
triacylglycerol acylhydrolase (18:1(11Z)/18:1(9Z)/16:0) | H2O + Triacylglycerol (18:1(11Z)/18:1(9Z)/16:0) => 1,2-Diacyl-sn-glycerol (1-(11Z)-octadecenoyl,2-(9Z)-octadecenoyl, 18:1(11Z)/18:1(9Z)) + Hexadecanoate (n-C16:0) | cytosol | - | Pren_g04482 or Pren_g08130 or Pren_g04482 | -
acyl-CoA: diacylglycerol acyltransferase (18:0) | 1,2-Diacyl-sn-glycerol (1-(11Z)-octadecenoyl,2-(9Z)-octadecenoyl, 18:1(11Z)/18:1(9Z)) + Stearoyl-CoA (n-C18:0CoA) => CoA + Triacylglycerol (18:1(11Z)/18:1(9Z)/18:0) | cytosol | - | Pren_g04668 or Pren_g12060 | -
triacylglycerol acylhydrolase (18:1(11Z)/18:1(9Z)/18:0) | H2O + Triacylglycerol (18:1(11Z)/18:1(9Z)/18:0) => 1,2-Diacyl-sn-glycerol (1-(11Z)-octadecenoyl,2-(9Z)-octadecenoyl, 18:1(11Z)/18:1(9Z)) + octadecanoate (n-C18:0) | cytosol | - | Pren_g04482 or Pren_g08130 or Pren_g04482 | -
acyl-CoA: diacylglycerol acyltransferase (18:1(11Z)) | 1,2-Diacyl-sn-glycerol (1-(11Z)-octadecenoyl,2-(9Z)-octadecenoyl, 18:1(11Z)/18:1(9Z)) + (11Z)-octadecenoyl-coa => CoA + Triacylglycerol (18:1(11Z)/18:1(9Z)/18:1(11Z)) | cytosol | - | Pren_g04668 or Pren_g12060 | -
triacylglycerol acylhydrolase (18:1(11Z)/18:1(9Z)/18:1(11Z)) | H2O + Triacylglycerol (18:1(11Z)/18:1(9Z)/18:1(11Z)) => 1,2-Diacyl-sn-glycerol (1-(11Z)-octadecenoyl,2-(9Z)-octadecenoyl, 18:1(11Z)/18:1(9Z)) + octadecenoate (18:1(11Z)) | cytosol | - | Pren_g04482 or Pren_g08130 or Pren_g04482 | -
acyl-CoA: diacylglycerol acyltransferase (18:1(9Z)) | 1,2-Diacyl-sn-glycerol (1-(11Z)-octadecenoyl,2-(9Z)-octadecenoyl, 18:1(11Z)/18:1(9Z)) + (9Z)-octadecenoyl-coa => CoA + Triacylglycerol (18:1(11Z)/18:1(9Z)/18:1(9Z)) | cytosol | - | Pren_g04668 or Pren_g12060 | -
triacylglycerol acylhydrolase (18:1(11Z)/18:1(9Z)/18:1(9Z)) | H2O + Triacylglycerol (18:1(11Z)/18:1(9Z)/18:1(9Z)) => 1,2-Diacyl-sn-glycerol (1-(11Z)-octadecenoyl,2-(9Z)-octadecenoyl, 18:1(11Z)/18:1(9Z)) + octadecenoate (18:1(9Z)) | cytosol | - | Pren_g04482 or Pren_g08130 or Pren_g04482 | -
acyl-CoA: diacylglycerol acyltransferase (18:3(5Z,9Z,12Z)) | 1,2-Diacyl-sn-glycerol (1-(11Z)-octadecenoyl,2-(9Z)-octadecenoyl, 18:1(11Z)/18:1(9Z)) + pinolenyl-coa => CoA + Triacylglycerol (18:1(11Z)/18:1(9Z)/18:3(5Z,9Z,12Z)) | cytosol | - | Pren_g04668 or Pren_g12060 | -
triacylglycerol acylhydrolase (18:1(11Z)/18:1(9Z)/18:3(5Z,9Z,12Z)) | H2O + Triacylglycerol (18:1(11Z)/18:1(9Z)/18:3(5Z,9Z,12Z)) => 1,2-Diacyl-sn-glycerol (1-(11Z)-octadecenoyl,2-(9Z)-octadecenoyl, 18:1(11Z)/18:1(9Z)) + pinolenic acid (18:3(5Z,9Z,12Z)) | cytosol | - | Pren_g04482 or Pren_g08130 or Pren_g04482 | -
acyl-CoA: diacylglycerol acyltransferase (18:4(5Z,9Z,12Z,15Z)) | 1,2-Diacyl-sn-glycerol (1-(11Z)-octadecenoyl,2-(9Z)-octadecenoyl, 18:1(11Z)/18:1(9Z)) + coniferonyl-coa => CoA + Triacylglycerol (18:1(11Z)/18:1(9Z)/18:4(5Z,9Z,12Z,15Z)) | cytosol | - | Pren_g04668 or Pren_g12060 | -
triacylglycerol acylhydrolase (18:1(11Z)/18:1(9Z)/18:4(5Z,9Z,12Z,15Z)) | H2O + Triacylglycerol (18:1(11Z)/18:1(9Z)/18:4(5Z,9Z,12Z,15Z)) => 1,2-Diacyl-sn-glycerol (1-(11Z)-octadecenoyl,2-(9Z)-octadecenoyl, 18:1(11Z)/18:1(9Z)) + coniferonic acid (18:4(5Z,9Z,12Z,15Z)) | cytosol | - | Pren_g04482 or Pren_g08130 or Pren_g04482 | -
betaine lipid synthase (3-amino-3-carboxypropyltransferase) (18:1(11Z)/18:1(9Z)) | 1,2-Diacyl-sn-glycerol (1-(11Z)-octadecenoyl,2-(9Z)-octadecenoyl, 18:1(11Z)/18:1(9Z)) + S-Adenosyl-L-methionine => 5-Methylthioadenosine + diacylglycerolhomoserine (18:1(11Z)/18:1(9Z)) | cytosol | - | Pren_g00232 | -
betaine lipid synthase (trimethylase) (18:1(11Z)/18:1(9Z)) | 3 S-Adenosyl-L-methionine + diacylglycerolhomoserine (18:1(11Z)/18:1(9Z)) => 3 S-Adenosyl-L-homocysteine + diacylglyceryl-N,N,N-trimethylhomoserine (18:1(11Z)/18:1(9Z)) | cytosol | - | Pren_g00232 | -
oleate desaturase (18:1(11Z)/18:2(9Z,12Z)) (DGTS) | diacylglyceryl-N,N,N-trimethylhomoserine (18:1(11Z)/18:1(9Z)) + 2 Reduced ferredoxin + 2 H+ + O2 => diacylglyceryl-N,N,N-trimethylhomoserine (18:1(11Z)/18:2(9Z,12Z)) + 2 Oxidized ferredoxin + 2 H2O | cytosol | - | Pren_g01411 or Pren_g10813 or Pren_g11208 or Pren_g01411 or Pren_g11208 | -
delta5 desaturase (18:1(11Z)/18:3(5Z,9Z,12Z)) (DGTS) | diacylglyceryl-N,N,N-trimethylhomoserine (18:1(11Z)/18:2(9Z,12Z)) + 2 Reduced ferredoxin + 2 H+ + O2 => diacylglyceryl-N,N,N-trimethylhomoserine (18:1(11Z)/18:3(5Z,9Z,12Z)) + 2 Oxidized ferredoxin + 2 H2O | cytosol | - | Pren_g01411 or Pren_g10813 or Pren_g11208 or Pren_g01411 or Pren_g11208 | -
linoleate desaturase (18:1(11Z)/18:4(5Z,9Z,12Z,15Z)) (DGTS) | diacylglyceryl-N,N,N-trimethylhomoserine (18:1(11Z)/18:3(5Z,9Z,12Z)) + 2 Reduced ferredoxin + 2 H+ + O2 => diacylglyceryl-N,N,N-trimethylhomoserine (18:1(11Z)/18:4(5Z,9Z,12Z,15Z)) + 2 Oxidized ferredoxin + 2 H2O | cytosol | - | Pren_g01411 or Pren_g10813 or Pren_g11208 or Pren_g01411 or Pren_g11208 | -
1,2-diacyl-sn-glycerol acylhydrolase (18:1(11Z)/18:1(9Z)) | 1,2-Diacyl-sn-glycerol (1-(11Z)-octadecenoyl,2-(9Z)-octadecenoyl, 18:1(11Z)/18:1(9Z)) + H2O => 1-monoacylglycerol (18:1(11Z)) + octadecenoate (18:1(9Z)) | cytosol | - | Pren_g12287 | -
diacylglycerol kinase (18:1(11Z)/18:1(9Z)) | 1,2-Diacyl-sn-glycerol (1-(11Z)-octadecenoyl,2-(9Z)-octadecenoyl, 18:1(11Z)/18:1(9Z)) + ATP => ADP + 1-(11Z)-octadecenoyl,2-(9Z)-octadecenoyl-sn-glycerol 3-phosphate | cytosol | - | Pren_g08284 or Pren_g01722 | -
phospholipid: diacylglycerol acyltransferase (18:1(9Z)) | 1,2-Diacyl-sn-glycerol (1-hexadecanoyl,2-(11Z)-octadecenoyl, 16:0/18:1(11Z)) + 1-(11Z)-octadecenoyl,2-(9Z)-octadecenoyl-sn-glycerol 3-phosphate => 1-octadec-11-enoyl-sn-glycerol 3-phosphate + Triacylglycerol (16:0/18:1(11Z)/18:1(9Z)) | cytosol | - | Pren_g09418 or Pren_g00810 or Pren_g01464 or Pren_g01886 | -
phospholipid: diacylglycerol acyltransferase (18:1(9Z)) | 1,2-Diacyl-sn-glycerol (1-hexadecanoyl,2-(9Z)-octadecenoyl, 16:0/18:1(9Z)) + 1-(11Z)-octadecenoyl,2-(9Z)-octadecenoyl-sn-glycerol 3-phosphate => 1-octadec-11-enoyl-sn-glycerol 3-phosphate + Triacylglycerol (16:0/18:1(9Z)/18:1(9Z)) | cytosol | - | Pren_g09418 or Pren_g00810 or Pren_g01464 or Pren_g01886 | -
phospholipid: diacylglycerol acyltransferase (18:1(9Z)) | 1,2-Diacyl-sn-glycerol (1-octadecanoyl,2-(9Z)-octadecenoyl, 18:0/18:1(9Z)) + 1-(11Z)-octadecenoyl,2-(9Z)-octadecenoyl-sn-glycerol 3-phosphate => 1-octadec-11-enoyl-sn-glycerol 3-phosphate + Triacylglycerol (18:0/18:1(9Z)/18:1(9Z)) | cytosol | - | Pren_g09418 or Pren_g00810 or Pren_g01464 or Pren_g01886 | -
phospholipid: diacylglycerol acyltransferase (18:1(9Z)) | 1,2-Diacyl-sn-glycerol (1,2-di-(11Z)-octadecenoyl, 18:1(11Z)/18:1(11Z)) + 1-(11Z)-octadecenoyl,2-(9Z)-octadecenoyl-sn-glycerol 3-phosphate => 1-octadec-11-enoyl-sn-glycerol 3-phosphate + Triacylglycerol (18:1(11Z)/18:1(11Z)/18:1(9Z)) | cytosol | - | Pren_g09418 or Pren_g00810 or Pren_g01464 or Pren_g01886 | -
phospholipid: diacylglycerol acyltransferase (18:1(9Z)) | 1,2-Diacyl-sn-glycerol (1-(11Z)-octadecenoyl,2-(9Z)-octadecenoyl, 18:1(11Z)/18:1(9Z)) + 1-(11Z)-octadecenoyl,2-(9Z)-octadecenoyl-sn-glycerol 3-phosphate => 1-octadec-11-enoyl-sn-glycerol 3-phosphate + Triacylglycerol (18:1(11Z)/18:1(9Z)/18:1(9Z)) | cytosol | - | Pren_g09418 or Pren_g00810 or Pren_g01464 or Pren_g01886 | -
phospholipid: diacylglycerol acyltransferase (18:1(9Z)) | 1,2-Diacyl-sn-glycerol (1-(9Z)-octadecenoyl,2-(11Z)-octadecenoyl, 18:1(9Z)/18:1(11Z)) + 1-(11Z)-octadecenoyl,2-(9Z)-octadecenoyl-sn-glycerol 3-phosphate => 1-octadec-11-enoyl-sn-glycerol 3-phosphate + Triacylglycerol (18:1(9Z)/18:1(11Z)/18:1(9Z)) | cytosol | - | Pren_g09418 or Pren_g00810 or Pren_g01464 or Pren_g01886 | -
triacylglycerol acylhydrolase (18:1(9Z)/18:1(11Z)/18:1(9Z)) | H2O + Triacylglycerol (18:1(9Z)/18:1(11Z)/18:1(9Z)) => 1,2-Diacyl-sn-glycerol (1-(9Z)-octadecenoyl,2-(11Z)-octadecenoyl, 18:1(9Z)/18:1(11Z)) + octadecenoate (18:1(9Z)) | cytosol | - | Pren_g04482 or Pren_g08130 or Pren_g04482 | -
acyl-CoA: diacylglycerol acyltransferase (16:0) | 1,2-Diacyl-sn-glycerol (1-(9Z)-octadecenoyl,2-(11Z)-octadecenoyl, 18:1(9Z)/18:1(11Z)) + Palmitoyl-CoA (n-C16:0CoA) => CoA + Triacylglycerol (18:1(9Z)/18:1(11Z)/16:0) | cytosol | - | Pren_g04668 or Pren_g12060 | -
triacylglycerol acylhydrolase (18:1(9Z)/18:1(11Z)/16:0) | H2O + Triacylglycerol (18:1(9Z)/18:1(11Z)/16:0) => 1,2-Diacyl-sn-glycerol (1-(9Z)-octadecenoyl,2-(11Z)-octadecenoyl, 18:1(9Z)/18:1(11Z)) + Hexadecanoate (n-C16:0) | cytosol | - | Pren_g04482 or Pren_g08130 or Pren_g04482 | -
acyl-CoA: diacylglycerol acyltransferase (18:0) | 1,2-Diacyl-sn-glycerol (1-(9Z)-octadecenoyl,2-(11Z)-octadecenoyl, 18:1(9Z)/18:1(11Z)) + Stearoyl-CoA (n-C18:0CoA) => CoA + Triacylglycerol (18:1(9Z)/18:1(11Z)/18:0) | cytosol | - | Pren_g04668 or Pren_g12060 | -
triacylglycerol acylhydrolase (18:1(9Z)/18:1(11Z)/18:0) | H2O + Triacylglycerol (18:1(9Z)/18:1(11Z)/18:0) => 1,2-Diacyl-sn-glycerol (1-(9Z)-octadecenoyl,2-(11Z)-octadecenoyl, 18:1(9Z)/18:1(11Z)) + octadecanoate (n-C18:0) | cytosol | - | Pren_g04482 or Pren_g08130 or Pren_g04482 | -
acyl-CoA: diacylglycerol acyltransferase (18:1(11Z)) | 1,2-Diacyl-sn-glycerol (1-(9Z)-octadecenoyl,2-(11Z)-octadecenoyl, 18:1(9Z)/18:1(11Z)) + (11Z)-octadecenoyl-coa => CoA + Triacylglycerol (18:1(9Z)/18:1(11Z)/18:1(11Z)) | cytosol | - | Pren_g04668 or Pren_g12060 | -
triacylglycerol acylhydrolase (18:1(9Z)/18:1(11Z)/18:1(11Z)) | H2O + Triacylglycerol (18:1(9Z)/18:1(11Z)/18:1(11Z)) => 1,2-Diacyl-sn-glycerol (1-(9Z)-octadecenoyl,2-(11Z)-octadecenoyl, 18:1(9Z)/18:1(11Z)) + octadecenoate (18:1(11Z)) | cytosol | - | Pren_g04482 or Pren_g08130 or Pren_g04482 | -
acyl-CoA: diacylglycerol acyltransferase (18:1(9Z)) | 1,2-Diacyl-sn-glycerol (1-(9Z)-octadecenoyl,2-(11Z)-octadecenoyl, 18:1(9Z)/18:1(11Z)) + (9Z)-octadecenoyl-coa => CoA + Triacylglycerol (18:1(9Z)/18:1(11Z)/18:1(9Z)) | cytosol | - | Pren_g04668 or Pren_g12060 | -
acyl-CoA: diacylglycerol acyltransferase (18:3(5Z,9Z,12Z)) | 1,2-Diacyl-sn-glycerol (1-(9Z)-octadecenoyl,2-(11Z)-octadecenoyl, 18:1(9Z)/18:1(11Z)) + pinolenyl-coa => CoA + Triacylglycerol (18:1(9Z)/18:1(11Z)/18:3(5Z,9Z,12Z)) | cytosol | - | Pren_g04668 or Pren_g12060 | -
triacylglycerol acylhydrolase (18:1(9Z)/18:1(11Z)/18:3(5Z,9Z,12Z)) | H2O + Triacylglycerol (18:1(9Z)/18:1(11Z)/18:3(5Z,9Z,12Z)) => 1,2-Diacyl-sn-glycerol (1-(9Z)-octadecenoyl,2-(11Z)-octadecenoyl, 18:1(9Z)/18:1(11Z)) + pinolenic acid (18:3(5Z,9Z,12Z)) | cytosol | - | Pren_g04482 or Pren_g08130 or Pren_g04482 | -
acyl-CoA: diacylglycerol acyltransferase (18:4(5Z,9Z,12Z,15Z)) | 1,2-Diacyl-sn-glycerol (1-(9Z)-octadecenoyl,2-(11Z)-octadecenoyl, 18:1(9Z)/18:1(11Z)) + coniferonyl-coa => CoA + Triacylglycerol (18:1(9Z)/18:1(11Z)/18:4(5Z,9Z,12Z,15Z)) | cytosol | - | Pren_g04668 or Pren_g12060 | -
triacylglycerol acylhydrolase (18:1(9Z)/18:1(11Z)/18:4(5Z,9Z,12Z,15Z)) | H2O + Triacylglycerol (18:1(9Z)/18:1(11Z)/18:4(5Z,9Z,12Z,15Z)) => 1,2-Diacyl-sn-glycerol (1-(9Z)-octadecenoyl,2-(11Z)-octadecenoyl, 18:1(9Z)/18:1(11Z)) + coniferonic acid (18:4(5Z,9Z,12Z,15Z)) | cytosol | - | Pren_g04482 or Pren_g08130 or Pren_g04482 | -
betaine lipid synthase (3-amino-3-carboxypropyltransferase) (18:1(9Z)/18:1(11Z)) | 1,2-Diacyl-sn-glycerol (1-(9Z)-octadecenoyl,2-(11Z)-octadecenoyl, 18:1(9Z)/18:1(11Z)) + S-Adenosyl-L-methionine => 5-Methylthioadenosine + diacylglycerolhomoserine (18:1(9Z)/18:1(11Z)) | cytosol | - | Pren_g00232 | -
betaine lipid synthase (trimethylase) (18:1(9Z)/18:1(11Z)) | 3 S-Adenosyl-L-methionine + diacylglycerolhomoserine (18:1(9Z)/18:1(11Z)) => 3 S-Adenosyl-L-homocysteine + diacylglyceryl-N,N,N-trimethylhomoserine (18:1(9Z)/18:1(11Z)) | cytosol | - | Pren_g00232 | -
oleate desaturase (18:2(9Z,12Z)/18:1(11Z)) | diacylglyceryl-N,N,N-trimethylhomoserine (18:1(9Z)/18:1(11Z)) + 2 Reduced ferredoxin + 2 H+ + O2 => diacylglyceryl-N,N,N-trimethylhomoserine (18:2(9Z,12Z)/18:1(11Z)) + 2 Oxidized ferredoxin + 2 H2O | cytosol | - | Pren_g01411 or Pren_g10813 or Pren_g11208 or Pren_g01411 or Pren_g11208 | -
linoleate desaturase (18:3(9Z,12Z,15Z)/18:1(11Z)) | diacylglyceryl-N,N,N-trimethylhomoserine (18:2(9Z,12Z)/18:1(11Z)) + 2 Reduced ferredoxin + 2 H+ + O2 => diacylglyceryl-N,N,N-trimethylhomoserine (18:3(9Z,12Z,15Z)/18:1(11Z)) + 2 Oxidized ferredoxin + 2 H2O | cytosol | - | Pren_g01411 or Pren_g10813 or Pren_g11208 or Pren_g01411 or Pren_g11208 | -
1,2-diacyl-sn-glycerol acylhydrolase (18:1(9Z)/18:1(11Z)) | 1,2-Diacyl-sn-glycerol (1-(9Z)-octadecenoyl,2-(11Z)-octadecenoyl, 18:1(9Z)/18:1(11Z)) + H2O => 1-monoacylglycerol (18:1(9Z)) + octadecenoate (18:1(11Z)) | cytosol | - | Pren_g12287 | -
1-acylglycerol acylhydrolase (18:1(9Z)) | H2O + 1-monoacylglycerol (18:1(9Z)) => Glycerol + octadecenoate (18:1(9Z)) | cytosol | - | Pren_g11612 or Pren_g11975 | -
diacylglycerol kinase (18:1(9Z)/18:1(11Z)) | 1,2-Diacyl-sn-glycerol (1-(9Z)-octadecenoyl,2-(11Z)-octadecenoyl, 18:1(9Z)/18:1(11Z)) + ATP => ADP + 1-(9Z)-octadecenoyl,2-(11Z)-octadecenoyl-sn-glycerol 3-phosphate | cytosol | - | Pren_g08284 or Pren_g01722 | -
phosphatidate phosphatase (18:1(9Z)/18:1(11Z)) | H2O + 1-(9Z)-octadecenoyl,2-(11Z)-octadecenoyl-sn-glycerol 3-phosphate => 1,2-Diacyl-sn-glycerol (1-(9Z)-octadecenoyl,2-(11Z)-octadecenoyl, 18:1(9Z)/18:1(11Z)) + H+ + Phosphate | cytosol | - | Pren_g06374 or Pren_g08553 or Pren_g06374 or Pren_g08553 | -
phospholipid: diacylglycerol acyltransferase (16:0) | 1,2-Diacyl-sn-glycerol (1-(9Z)-octadecenoyl,2-(11Z)-octadecenoyl, 18:1(9Z)/18:1(11Z)) + 1-(11Z)-octadecenoyl,2-hexadecanoyl-sn-glycerol 3-phosphate => 1-octadec-11-enoyl-sn-glycerol 3-phosphate + Triacylglycerol (18:1(9Z)/18:1(11Z)/16:0) | cytosol | - | Pren_g09418 or Pren_g00810 or Pren_g01464 or Pren_g01886 | -
phospholipid: diacylglycerol acyltransferase (16:0) | 1,2-Diacyl-sn-glycerol (1-(9Z)-octadecenoyl,2-(11Z)-octadecenoyl, 18:1(9Z)/18:1(11Z)) + 1-(9Z)-octadecenoyl,2-hexadecanoyl-sn-glycerol 3-phosphate => 1-octadec-9-enoyl-sn-glycerol 3-phosphate + Triacylglycerol (18:1(9Z)/18:1(11Z)/16:0) | cytosol | - | Pren_g09418 or Pren_g00810 or Pren_g01464 or Pren_g01886 | -
1-octadec-9-enoyl-sn-glycerol 3-phosphateO-acyltransferase (n-C16:0) (CoA substrate) | 1-octadec-9-enoyl-sn-glycerol 3-phosphate + Palmitoyl-CoA (n-C16:0CoA) => CoA + 1-(9Z)-octadecenoyl,2-hexadecanoyl-sn-glycerol 3-phosphate | cytosol | - | Pren_g07894 | -